One subsystem of bg11-EX_photon_e:159.35-EX_no3_e:0.08-no_N_7d_28Context_Model (extrevaro/e-merlin), a genome-scale metabolic model of an organism or community that the file does not name: 13 reactions and 48 genes.
The model file names no subsystems; reactions are grouped by the subsystem or pathway that their identifiers have in BiGG, VMH, KEGG or MetaCyc, so a group may be only a fragment of its pathway.

1. O2 transport via diffusion (periplasm)
   O2 [periplasm] <-> O2 [cytosol]

2. Potassium transport in via proton symport (periplasm)
   H+ [periplasm] + Potassium [periplasm] -> H+ [cytosol] + Potassium [cytosol]
   Genes: SGL_RS09315 and SGL_RS13035 and SGL_RS16795

3. Sulfate transport via ABC system (periplasm), EC 3.6.3.25
   H2O [cytosol] + ATP C10H12N5O13P3 [cytosol] + Sulfate [periplasm] -> ADP C10H12N5O10P2 [cytosol] + H+ [cytosol] + Phosphate [cytosol] + Sulfate [cytosol]
   Genes: SGL_RS17140 and SGL_RS17150 and SGL_RS17155 and SGL_RS17160

4. Calcium (Ca+2) transport out via proton antiport (periplasm)
   H+ [periplasm] + Calcium [cytosol] -> H+ [cytosol] + Calcium [periplasm]
   Genes: SGL_RS10015

5. Molybdate transport via ABC system (periplasm), EC 3.6.3.29
   H2O [cytosol] + ATP C10H12N5O13P3 [cytosol] + Molybdate [periplasm] -> ADP C10H12N5O10P2 [cytosol] + H+ [cytosol] + Phosphate [cytosol] + Molybdate [cytosol]
   Genes: SGL_RS16430 and SGL_RS16435

6. Iron (II) transport via ABC system (periplasm)
   H2O [cytosol] + ATP C10H12N5O13P3 [cytosol] + Fe2+ [periplasm] -> ADP C10H12N5O10P2 [cytosol] + H+ [cytosol] + Phosphate [cytosol] + Fe2+ [cytosol]
   Genes: SGL_RS05125

7. Iron (III) transport via ABC system (periplasm to cytoplasm), EC 3.6.3.30
   H2O [cytosol] + ATP C10H12N5O13P3 [cytosol] + Iron (Fe3+) [periplasm] -> ADP C10H12N5O10P2 [cytosol] + H+ [cytosol] + Phosphate [cytosol] + Iron (Fe3+) [cytosol]
   Genes: (SGL_RS03245 and SGL_RS10355 and SGL_RS12585 and SGL_RS15495) or (SGL_RS09035 and SGL_RS09040 and SGL_RS09045 and SGL_RS10355)

8. Sodium transport out via proton antiport (cytoplasm to periplasm)
   H+ [periplasm] + Sodium [cytosol] <-> H+ [cytosol] + Sodium [periplasm]
   Genes: SGL_RS04015 or SGL_RS08850 or SGL_RS11825 or SGL_RS14155 or SGL_RS14400 or SGL_RS14920

9. Magnesium (Mg+2) ABC transporter (ubtake, periplasm), EC 3.6.3.2
   H2O [cytosol] + ATP C10H12N5O13P3 [cytosol] + Magnesium [periplasm] -> ADP C10H12N5O10P2 [cytosol] + H+ [cytosol] + Phosphate [cytosol] + Magnesium [cytosol]
   Genes: SGL_RS06105 and SGL_RS13435

10. Cobalt II transport via ABC system periplasm I
   H2O [cytosol] + ATP C10H12N5O13P3 [cytosol] + Co2+ [periplasm] -> ADP C10H12N5O10P2 [cytosol] + H+ [cytosol] + Phosphate [cytosol] + Co2+ [cytosol]
   Genes: SGL_RS08060 and SGL_RS10365 and SGL_RS13290 and SGL_RS14425 and SGL_RS14430 and SGL_RS14435

11. Phosphate transport via ABC system (uptake, periplasm), EC 3.6.3.27
   H2O [cytosol] + ATP C10H12N5O13P3 [cytosol] + Phosphate [periplasm] -> ADP C10H12N5O10P2 [cytosol] + H+ [cytosol] + 2 Phosphate [cytosol]
   Genes: (SGL_RS08390 and SGL_RS08395 and SGL_RS08400 and SGL_RS08405) or (SGL_RS14180 and SGL_RS14185 and SGL_RS14190 and SGL_RS14195 and SGL_RS14200 and SGL_RS14205 and SGL_RS15060)

12. Zinc (Zn+2) ABC transporter, efflux (periplasm), EC 3.6.3.5
   H2O [cytosol] + ATP C10H12N5O13P3 [cytosol] + Zinc [cytosol] -> ADP C10H12N5O10P2 [cytosol] + H+ [cytosol] + Phosphate [cytosol] + Zinc [periplasm]
   Genes: SGL_RS16085 or SGL_RS16100

13. Zinc (Zn+2) transport via ABC system (periplasm), EC 3.6.3.5
   H2O [cytosol] + ATP C10H12N5O13P3 [cytosol] + Zinc [periplasm] -> ADP C10H12N5O10P2 [cytosol] + H+ [cytosol] + Phosphate [cytosol] + Zinc [cytosol]
   Genes: SGL_RS04620 and SGL_RS04625 and SGL_RS04630

Genes: SGL_RS09315, SGL_RS13035, SGL_RS16795, SGL_RS17140, SGL_RS17150, SGL_RS17155, SGL_RS17160, SGL_RS16085, SGL_RS16100, SGL_RS10015, SGL_RS16430, SGL_RS16435, SGL_RS05125, SGL_RS03245, SGL_RS10355, SGL_RS12585, SGL_RS15495, SGL_RS09035, SGL_RS09040, SGL_RS09045, SGL_RS04015, SGL_RS08850, SGL_RS11825, SGL_RS14155, SGL_RS14400, SGL_RS14920, SGL_RS06105, SGL_RS13435, SGL_RS04620, SGL_RS04625, SGL_RS04630, SGL_RS08060, SGL_RS10365, SGL_RS13290, SGL_RS14425, SGL_RS14430, SGL_RS14435, SGL_RS08390, SGL_RS08395, SGL_RS08400, SGL_RS08405, SGL_RS14180, SGL_RS14185, SGL_RS14190, SGL_RS14195, SGL_RS14200, SGL_RS14205, SGL_RS15060

Subsystem: Inorganic Ion Transport and Metabolism